Reactions with no subsystem in an organism or community that the file does not name (part 363 of 453)
Subsystem of ATLASmodel_new (apachecolab/GEM-Generation-Pipeline), a genome-scale metabolic model of an organism or community that the file does not name. It holds 133845 reactions.

105648. R104278
   3'-Deoxydihydrostreptomycin 6-phosphate + 2-Acyl-1-(1-alkenyl)-sn-glycero-3-phosphate <=> 1-Alkenyl-2-acylglycerol + 3'-Deoxydihydrostreptomycin 3'alpha,6-bisphosphate

105649. R103402
   sn-Glycero-3-phosphoethanolamine + 1-Alkenyl-2-acylglycerol <=> 2-Acylglycerol + 1-(1-Alkenyl)-sn-glycero-3-phosphoethanolamine

105650. R104079
   3'-Deoxydihydrostreptomycin 6-phosphate + 2-Acylglycerol <=> 3'-Deoxydihydrostreptomycin + 2-Acyl-sn-glycerol 3-phosphate

105651. R102102
   3-Deoxy-D-manno-octulosonate + 3'-Deoxydihydrostreptomycin 3''-phosphate <=> 3'-Deoxydihydrostreptomycin + 3-Deoxy-D-manno-octulosonate 8-phosphate

105652. R102377
   Phytic acid + 3'-Deoxydihydrostreptomycin 6-phosphate <=> 3'-Deoxydihydrostreptomycin + 1-Diphosinositol pentakisphosphate

105653. R102456
   Phytic acid + 3'-Deoxydihydrostreptomycin 3''-phosphate <=> 3'-Deoxydihydrostreptomycin + 1-Diphosinositol pentakisphosphate

105654. R103115
   Guanosine 3',5'-bis(diphosphate) + 3'-Deoxydihydrostreptomycin 6-phosphate <=> 3'-Deoxydihydrostreptomycin + Guanosine 3'-diphosphate 5'-triphosphate

105655. R103194
   Guanosine 3',5'-bis(diphosphate) + 3'-Deoxydihydrostreptomycin 3''-phosphate <=> 3'-Deoxydihydrostreptomycin + Guanosine 3'-diphosphate 5'-triphosphate

105656. R104027
   3'-Deoxydihydrostreptomycin 6-phosphate + Isopentenyl adenosine <=> 3'-Deoxydihydrostreptomycin + N6-(delta2-Isopentenyl)-adenosine 5'-monophosphate

105657. R104036
   3'-Deoxydihydrostreptomycin 6-phosphate + di-trans,poly-cis-Undecaprenol <=> all-trans-Undecaprenyl phosphate + 3'-Deoxydihydrostreptomycin

105658. R104039
   3'-Deoxydihydrostreptomycin 6-phosphate + Clitidine <=> 3'-Deoxydihydrostreptomycin + Clitidine 5'-phosphate

105659. R104040
   3'-Deoxydihydrostreptomycin 6-phosphate + N7-Methylguanosine <=> 3'-Deoxydihydrostreptomycin + 7-Methylguanosine 5'-phosphate

105660. R104042
   3'-Deoxydihydrostreptomycin 6-phosphate + trans,trans-Farnesyl phosphate <=> trans,trans-Farnesyl diphosphate + 3'-Deoxydihydrostreptomycin

105661. R104046
   3'-Deoxydihydrostreptomycin 6-phosphate + Phytyl phosphate <=> 3'-Deoxydihydrostreptomycin + Phytyl diphosphate

105662. R104048
   3'-Deoxydihydrostreptomycin 6-phosphate + 3'-AMP <=> Adenosine 3',5'-bisphosphate + 3'-Deoxydihydrostreptomycin

105663. R104050
   3'-Deoxydihydrostreptomycin 6-phosphate + XDP <=> XTP + 3'-Deoxydihydrostreptomycin

105664. R104052
   3'-Deoxydihydrostreptomycin 6-phosphate + dUDP <=> dUTP + 3'-Deoxydihydrostreptomycin

105665. R104055
   3'-Deoxydihydrostreptomycin 6-phosphate + 4-Amino-5-hydroxymethyl-2-methylpyrimidine <=> 3'-Deoxydihydrostreptomycin + 4-Amino-2-methyl-5-phosphomethylpyrimidine

105666. R104057
   3'-Deoxydihydrostreptomycin 6-phosphate + 1-Acylglycerol <=> 1-Acyl-sn-glycerol 3-phosphate + 3'-Deoxydihydrostreptomycin

105667. R104058
   3'-Deoxydihydrostreptomycin 6-phosphate + D-Hamamelose <=> D-Hamamelose 2(1)-phosphate + 3'-Deoxydihydrostreptomycin

105668. R103886
   [Acetyl-CoA carboxylase] phosphate + D-Hamamelose <=> Tropomyosin + D-Hamamelose 2(1)-phosphate

105669. R103950
   2-Acetyl-1-alkyl-sn-glycero-3-phosphate + D-Hamamelose <=> D-Hamamelose 2(1)-phosphate + 1-Alkyl-2-acetyl-sn-glycerol

105670. R104317
   1D-myo-Inositol 1,3,4,5-tetrakisphosphate + D-Hamamelose <=> 1D-myo-Inositol 1,3,4-trisphosphate + D-Hamamelose 2(1)-phosphate

105671. R103699
   1D-myo-Inositol 1,3,4-trisphosphate + 3'-Phosphopolynucleotide <=> 3'-Phosphooligonucleotide + D-myo-Inositol 1,3-bisphosphate

105672. R102813
   Dihydrostreptomycin 6-phosphate + 3'-Phosphopolynucleotide <=> 3'-Phosphooligonucleotide + Dihydrostreptomycin

105673. R103328
   alpha-D-Glucose 1,6-bisphosphate + 3'-Phosphopolynucleotide <=> D-Glucose 6-phosphate + 3'-Phosphooligonucleotide

105674. R103700
   1D-myo-Inositol 1,3,4-trisphosphate + 3'-Phosphopolynucleotide <=> 3'-Phosphooligonucleotide + D-myo-Inositol 3,4-bisphosphate

105675. R104093
   3'-Deoxydihydrostreptomycin 6-phosphate + 3'-Phosphopolynucleotide <=> 3'-Phosphooligonucleotide + 3'-Deoxydihydrostreptomycin

105676. R104351
   1D-myo-Inositol 1,3,4,5-tetrakisphosphate + 3'-Phosphopolynucleotide <=> 3'-Phosphooligonucleotide + 1D-myo-Inositol 1,3,4-trisphosphate

105677. R103705
   1D-myo-Inositol 1,3,4-trisphosphate + Deoxy-5-methylcytidylate <=> D-myo-Inositol 1,3-bisphosphate + 5-Methyldeoxycytidine diphosphate

105678. R103708
   1D-myo-Inositol 1,3,4-trisphosphate + 5-Methyl-2'-deoxycytidine <=> Deoxy-5-methylcytidylate + D-myo-Inositol 1,3-bisphosphate

105679. R96221
   dCDP + Deoxy-5-methylcytidylate <=> dCTP + 5-Methyl-2'-deoxycytidine

105680. R96819
   Sphinganine + Deoxy-5-methylcytidylate <=> Sphinganine 1-phosphate + 5-Methyl-2'-deoxycytidine

105681. R97637
   L-Histidinol + Deoxy-5-methylcytidylate <=> L-Histidinol phosphate + 5-Methyl-2'-deoxycytidine

105682. R97795
   L-Rhamnulose + Deoxy-5-methylcytidylate <=> L-Fuculose 1-phosphate + 5-Methyl-2'-deoxycytidine

105683. R98416
   Adenosine 2'-phosphate + Deoxy-5-methylcytidylate <=> 5-Methyl-2'-deoxycytidine + Adenosine 2',5'-bisphosphate

105684. R98834
   Dihydrostreptomycin + Deoxy-5-methylcytidylate <=> 5-Methyl-2'-deoxycytidine + Dihydrostreptomycin 3'alpha-phosphate

105685. R99329
   Thiamin monophosphate + Deoxy-5-methylcytidylate <=> Thiamin diphosphate + 5-Methyl-2'-deoxycytidine

105686. R100280
   D-Arabinose 5-phosphate + 5-Methyl-2'-deoxycytidine <=> Deoxy-5-methylcytidylate + L-Arabinose

105687. R99898
   L-Fuculose 1-phosphate + Deoxy-5-methylcytidylate <=> L-Rhamnulose + 5-Methyldeoxycytidine diphosphate

105688. R99953
   L-Histidinol phosphate + Deoxy-5-methylcytidylate <=> L-Histidinol + 5-Methyldeoxycytidine diphosphate

105689. R100279
   D-Arabinose 5-phosphate + Deoxy-5-methylcytidylate <=> 5-Methyldeoxycytidine diphosphate + L-Arabinose

105690. R100361
   Sphinganine 1-phosphate + Deoxy-5-methylcytidylate <=> Sphinganine + 5-Methyldeoxycytidine diphosphate

105691. R100460
   Streptidine 6-phosphate + Deoxy-5-methylcytidylate <=> Streptidine + 5-Methyldeoxycytidine diphosphate

105692. R100659
   (2E,6E)-Farnesol + 5-Methyldeoxycytidine diphosphate <=> trans,trans-Farnesyl diphosphate + 5-Methyl-2'-deoxycytidine

105693. R100461
   Streptidine 6-phosphate + 5-Methyl-2'-deoxycytidine <=> Streptidine + Deoxy-5-methylcytidylate

105694. R100795
   Streptomycin 6-phosphate + Deoxy-5-methylcytidylate <=> Streptomycin + 5-Methyldeoxycytidine diphosphate

105695. R100958
   D-Ribose 1,5-bisphosphate + Deoxy-5-methylcytidylate <=> alpha-D-Ribose 1-phosphate + 5-Methyldeoxycytidine diphosphate

105696. R101497
   2,3-Bisphospho-D-glycerate + Deoxy-5-methylcytidylate <=> 3-Phospho-D-glycerate + 5-Methyldeoxycytidine diphosphate

105697. R101499
   2,3-Bisphospho-D-glycerate + 5-Methyl-2'-deoxycytidine <=> 3-Phospho-D-glycerate + Deoxy-5-methylcytidylate

105698. R101501
   2,3-Bisphospho-D-glycerate + Deoxynucleoside diphosphate <=> 3-Phospho-D-glycerate + Deoxynucleoside triphosphate

105699. R101503
   2,3-Bisphospho-D-glycerate + S-Methyl-1-thio-D-glycerate <=> 3-Phospho-D-glycerate + S-Methyl-3-phospho-1-thio-D-glycerate

105700. R101505
   2,3-Bisphospho-D-glycerate + N-Acetyl-D-glucosamine 1-phosphate <=> 3-Phospho-D-glycerate + N-Acetyl-D-glucosamine 1,6-bisphosphate

105701. R101506
   2,3-Bisphospho-D-glycerate + 5-Hydroxymethyldeoxycytidylate <=> 3-Phospho-D-glycerate + 2'-Deoxy-5-hydroxymethylcytidine-5'-diphosphate

105702. R101510
   2,3-Bisphospho-D-glycerate + 5-(2-Hydroxyethyl)-4-methylthiazole <=> 3-Phospho-D-glycerate + 4-Methyl-5-(2-phosphoethyl)thiazole

105703. R101512
   2,3-Bisphospho-D-glycerate + (1-Ribosylimidazole)-4-acetate <=> 3-Phospho-D-glycerate + 1-(5-Phosphoribosyl)imidazole-4-acetate

105704. R101513
   2,3-Bisphospho-D-glycerate + 4-Amino-2-methyl-5-phosphomethylpyrimidine <=> 3-Phospho-D-glycerate + 2-Methyl-4-amino-5-hydroxymethylpyrimidine diphosphate

105705. R101517
   2,3-Bisphospho-D-glycerate + Acadesine <=> 3-Phospho-D-glycerate + 1-(5'-Phosphoribosyl)-5-amino-4-imidazolecarboxamide

105706. R101520
   2,3-Bisphospho-D-glycerate + Calcium gluconate <=> 3-Phospho-D-glycerate + D-Gluconic acid + 6-Phospho-D-gluconate

105707. R101522
   2,3-Bisphospho-D-glycerate + Tricalcium phosphate <=> Orthophosphate + Diphosphate + 3-Phospho-D-glycerate

105708. R101524
   2,3-Bisphospho-D-glycerate + 5-Amino-6-(1-D-ribitylamino)uracil <=> 3-Phospho-D-glycerate + 5-Amino-6-(5'-phospho-D-ribitylamino)uracil

105709. R101525
   2,3-Bisphospho-D-glycerate + 2-Amino-4-hydroxy-6-(D-erythro-1,2,3-trihydroxypropyl)-7,8-dihydropteridine <=> 3-Phospho-D-glycerate + Dihydroneopterin phosphate

105710. R101526
   2,3-Bisphospho-D-glycerate + Sedoheptulose 7-phosphate <=> 3-Phospho-D-glycerate + Sedoheptulose 1,7-bisphosphate

105711. R101527
   2,3-Bisphospho-D-glycerate + 3-Keto-beta-D-galactose <=> 3-Phospho-D-glycerate + 3-Dehydro-D-glucose 6-phosphate

105712. R99229
   Thiamin monophosphate + 3-Dehydro-D-glucose 6-phosphate <=> Thiamin diphosphate + 3-Keto-beta-D-galactose

105713. R100298
   D-Arabinose 5-phosphate + 3-Keto-beta-D-galactose <=> L-Arabinose + 3-Dehydro-D-glucose 6-phosphate

105714. R100480
   Streptidine 6-phosphate + 3-Keto-beta-D-galactose <=> Streptidine + 3-Dehydro-D-glucose 6-phosphate

105715. R100815
   Streptomycin 6-phosphate + 3-Keto-beta-D-galactose <=> Streptomycin + 3-Dehydro-D-glucose 6-phosphate

105716. R101958
   Nicotinate D-ribonucleotide + 3-Keto-beta-D-galactose <=> Nicotinate D-ribonucleoside + 3-Dehydro-D-glucose 6-phosphate

105717. R102346
   Phytic acid + 3-Dehydro-D-glucose 6-phosphate <=> 3-Keto-beta-D-galactose + 1-Diphosinositol pentakisphosphate

105718. R102582
   6-Phospho-2-dehydro-D-gluconate + 3-Keto-beta-D-galactose <=> 2-Dehydro-D-galactonate + 3-Dehydro-D-glucose 6-phosphate

105719. R102835
   Dihydrostreptomycin 6-phosphate + 3-Keto-beta-D-galactose <=> Dihydrostreptomycin + 3-Dehydro-D-glucose 6-phosphate

105720. R103087
   Guanosine 3',5'-bis(diphosphate) + 3-Dehydro-D-glucose 6-phosphate <=> Guanosine 3'-diphosphate 5'-triphosphate + 3-Keto-beta-D-galactose

105721. R94378
   D-Mannitol 1-phosphate + Guanosine 3',5'-bis(diphosphate) <=> Mannitol + Guanosine 3'-diphosphate 5'-triphosphate

105722. R95739
   N-Acyl-D-mannosamine 6-phosphate + Guanosine 3',5'-bis(diphosphate) <=> N-Acyl-D-mannosamine + Guanosine 3'-diphosphate 5'-triphosphate

105723. R95829
   alpha,alpha'-Trehalose 6-phosphate + Guanosine 3',5'-bis(diphosphate) <=> alpha,alpha-Trehalose + Guanosine 3'-diphosphate 5'-triphosphate

105724. R96398
   Nucleoside + Guanosine 3'-diphosphate 5'-triphosphate <=> GTP + NDP

105725. R90204
   NDP + 2,5-Diamino-6-(5-phospho-D-ribosylamino)pyrimidin-4(3H)-one <=> Nucleoside + 2,5-Diaminopyrimidine nucleoside triphosphate

105726. R96088
   dCDP + 2,5-Diamino-6-(5-phospho-D-ribosylamino)pyrimidin-4(3H)-one <=> Deoxycytidine + 2,5-Diaminopyrimidine nucleoside triphosphate

105727. R103049
   Guanosine 3',5'-bis(diphosphate) + 2,5-Diamino-6-(5-phospho-D-ribosylamino)pyrimidin-4(3H)-one <=> GDP + 2,5-Diaminopyrimidine nucleoside triphosphate

105728. R105562
   2,5-Diamino-6-(5-phospho-D-ribosylamino)pyrimidin-4(3H)-one + trans-Zeatin riboside diphosphate <=> 2,5-Diaminopyrimidine nucleoside triphosphate + trans-Zeatin riboside

105729. R104538
   4-Amino-5-hydroxymethyl-2-methylpyrimidine + trans-Zeatin riboside diphosphate <=> 2-Methyl-4-amino-5-hydroxymethylpyrimidine diphosphate + trans-Zeatin riboside

105730. R104539
   4-Amino-5-hydroxymethyl-2-methylpyrimidine + trans-Zeatin riboside monophosphate <=> 4-Amino-2-methyl-5-phosphomethylpyrimidine + trans-Zeatin riboside

105731. R104710
   Dihydrostreptomycin 3'alpha,6-bisphosphate + trans-Zeatin riboside <=> Dihydrostreptomycin 3'alpha-phosphate + trans-Zeatin riboside monophosphate

105732. R104709
   Dihydrostreptomycin 3'alpha,6-bisphosphate + trans-Zeatin riboside monophosphate <=> Dihydrostreptomycin 3'alpha-phosphate + trans-Zeatin riboside diphosphate

105733. R104961
   1D-myo-Inositol 1,3,4,5,6-pentakisphosphate + trans-Zeatin riboside diphosphate <=> 1D-myo-Inositol 1,3,4,6-tetrakisphosphate + trans-Zeatin riboside triphosphate

105734. R104962
   1D-myo-Inositol 1,3,4,5,6-pentakisphosphate + trans-Zeatin riboside diphosphate <=> 1D-myo-Inositol 3,4,5,6-tetrakisphosphate + trans-Zeatin riboside triphosphate

105735. R105309
   2-Dehydro-3-deoxy-6-phospho-D-galactonate + trans-Zeatin riboside diphosphate <=> 2-Dehydro-3-deoxy-D-gluconate + trans-Zeatin riboside triphosphate

105736. R105649
   XDP + trans-Zeatin riboside monophosphate <=> Xanthosine + trans-Zeatin riboside triphosphate

105737. R105823
   dIDP + trans-Zeatin riboside monophosphate <=> Deoxyinosine + trans-Zeatin riboside triphosphate

105738. R105993
   dITP + trans-Zeatin riboside <=> Deoxyinosine + trans-Zeatin riboside triphosphate

105739. R105997
   dUDP + trans-Zeatin riboside monophosphate <=> Deoxyuridine + trans-Zeatin riboside triphosphate

105740. R106315
   3'-AMP + trans-Zeatin riboside diphosphate <=> Adenosine + trans-Zeatin riboside triphosphate

105741. R106500
   3'-UMP + trans-Zeatin riboside diphosphate <=> Uridine + trans-Zeatin riboside triphosphate

105742. R108991
   Reduced FMN|FMNH2| + trans-Zeatin riboside diphosphate <=> Reduced riboflavin + trans-Zeatin riboside triphosphate

105743. R109943
   (5')ppPur-mRNA + trans-Zeatin riboside monophosphate <=> tRNA + trans-Zeatin riboside triphosphate

105744. R110402
   5'-Phospho-DNA + trans-Zeatin riboside diphosphate <=> DNA + trans-Zeatin riboside triphosphate

105745. R110829
   3'-Ribonucleotide + trans-Zeatin riboside diphosphate <=> Nucleoside + trans-Zeatin riboside triphosphate

105746. R111039
   Sucrose 6'-phosphate + trans-Zeatin riboside diphosphate <=> Sucrose + trans-Zeatin riboside triphosphate

105747. R111208
   (Glycerophosphate)n + trans-Zeatin riboside diphosphate <=> Glycerophosphoglycerol + trans-Zeatin riboside triphosphate

105748. R111409
   Sorbose 1-phosphate + trans-Zeatin riboside diphosphate <=> Sorbose + trans-Zeatin riboside triphosphate

105749. R106348
   3'-AMP + Sorbose <=> Adenosine + Sorbose 1-phosphate

105750. R106314
   3'-AMP + Isopentenyl adenosine <=> Adenosine + N6-(delta2-Isopentenyl)-adenosine 5'-monophosphate

105751. R106316
   3'-AMP + trans-Zeatin riboside monophosphate <=> Adenosine + trans-Zeatin riboside diphosphate

105752. R104963
   1D-myo-Inositol 1,3,4,5,6-pentakisphosphate + trans-Zeatin riboside monophosphate <=> 1D-myo-Inositol 1,3,4,5-tetrakisphosphate + trans-Zeatin riboside diphosphate

105753. R104305
   1D-myo-Inositol 1,3,4,5-tetrakisphosphate + Phytyl phosphate <=> 1D-myo-Inositol 1,3,4-trisphosphate + Phytyl diphosphate

105754. R103706
   1D-myo-Inositol 1,3,4-trisphosphate + Deoxy-5-methylcytidylate <=> D-myo-Inositol 3,4-bisphosphate + 5-Methyldeoxycytidine diphosphate

105755. R103709
   1D-myo-Inositol 1,3,4-trisphosphate + 5-Methyl-2'-deoxycytidine <=> Deoxy-5-methylcytidylate + D-myo-Inositol 3,4-bisphosphate

105756. R100796
   Streptomycin 6-phosphate + 5-Methyl-2'-deoxycytidine <=> Streptomycin + Deoxy-5-methylcytidylate

105757. R101311
   Orthophosphoric monoester + Deoxy-5-methylcytidylate <=> Monoterpenyl diphosphate + 5-Methyl-2'-deoxycytidine

105758. R101289
   Orthophosphoric monoester + Cytidine 2'-phosphate <=> Cytidine + Monoterpenyl diphosphate

105759. R101295
   Orthophosphoric monoester + Shikimate 3-phosphate <=> Shikimate + Monoterpenyl diphosphate

105760. R101297
   Orthophosphoric monoester + (6S)-6beta-Hydroxy-1,4,5,6-tetrahydronicotinamide-adenine dinucleotide phosphate <=> Monoterpenyl diphosphate + (6S)-6beta-Hydroxy-1,4,5,6-tetrahydronicotinamide-adenine dinucleotide

105761. R101298
   Orthophosphoric monoester + 2,3,2'3'-Tetrakis(3-hydroxytetradecanoyl)-D-glucosaminyl-1,6-beta-D-glucosamine 1,4'-bisphosphate <=> Monoterpenyl diphosphate + Lipid A disaccharide

105762. R101300
   Orthophosphoric monoester + Kanamycin A 3'-phosphate <=> Kanamycin A + Monoterpenyl diphosphate

105763. R102062
   3-Deoxy-D-manno-octulosonate + Kanamycin A 3'-phosphate <=> Kanamycin A + 3-Deoxy-D-manno-octulosonate 8-phosphate

105764. R102411
   Phytic acid + Kanamycin A 3'-phosphate <=> Kanamycin A + 1-Diphosinositol pentakisphosphate

105765. R103149
   Guanosine 3',5'-bis(diphosphate) + Kanamycin A 3'-phosphate <=> Kanamycin A + Guanosine 3'-diphosphate 5'-triphosphate

105766. R104208
   3'-Deoxydihydrostreptomycin 6-phosphate + Kanamycin A 3'-phosphate <=> Kanamycin A + 3'-Deoxydihydrostreptomycin 3'alpha,6-bisphosphate

105767. R104616
   4-Amino-5-hydroxymethyl-2-methylpyrimidine + Kanamycin A 3'-phosphate <=> Kanamycin A + 4-Amino-2-methyl-5-phosphomethylpyrimidine

105768. R105738
   XDP + Kanamycin A 3'-phosphate <=> XTP + Kanamycin A

105769. R106080
   dUDP + Kanamycin A 3'-phosphate <=> dUTP + Kanamycin A

105770. R106226
   dXDP + Kanamycin A 3'-phosphate <=> dXTP + Kanamycin A

105771. R106218
   dXDP + 1-Phospho-alpha-D-galacturonate <=> D-Glucuronate + dXTP

105772. R106221
   dXDP + Shikimate 3-phosphate <=> Shikimate + dXTP

105773. R106222
   dXDP + Streptamine phosphate <=> dXTP + Streptamine

105774. R106223
   dXDP + (6S)-6beta-Hydroxy-1,4,5,6-tetrahydronicotinamide-adenine dinucleotide phosphate <=> dXTP + (6S)-6beta-Hydroxy-1,4,5,6-tetrahydronicotinamide-adenine dinucleotide

105775. R106224
   dXDP + 2,3,2'3'-Tetrakis(3-hydroxytetradecanoyl)-D-glucosaminyl-1,6-beta-D-glucosamine 1,4'-bisphosphate <=> dXTP + Lipid A disaccharide

105776. R106225
   dXDP + Aldohexose 6-phosphate <=> dXTP + Galactose

105777. R106227
   dXDP + 3-Phospho-D-erythronate <=> dXTP + Threonate

105778. R106228
   dXDP + 5-Phosphonooxy-L-lysine <=> dXTP + L-Hydroxylysine

105779. R106229
   dXDP + 7''-O-Phosphohygromycin <=> dXTP + Destomysin

105780. R106230
   dXDP + 4-Phospho-D-erythronate <=> dXTP + Threonate

105781. R106231
   dXDP + Erythrulose 1-phosphate <=> dXTP + D-Erythrulose

105782. R106232
   dXDP + Nucleoside 2'-phosphate <=> Nucleoside + dXTP

105783. R106233
   dXDP + Streptamine 4-phosphate <=> dXTP + Streptamine

105784. R106234
   dXDP + 3'-Phosphopolynucleotide <=> tRNA + dXTP

105785. R106235
   dXDP + D-Erythritol 4-phosphate <=> Erythritol + dXTP

105786. R106236
   dXDP + Deoxy-5-methylcytidylate <=> dXTP + 5-Methyl-2'-deoxycytidine

105787. R106237
   dXDP + Pyrimidine 5'-nucleotide <=> dXTP + Pyrimidine nucleoside

105788. R106238
   dXDP + 2'-Phosphoadenylylsulfate <=> Adenylyl sulfate + dXTP

105789. R106239
   dXDP + D-Erythrulose 4-phosphate <=> dXTP + D-Erythrulose

105790. R106240
   dXDP + 3-(ADP)-2-phosphoglycerate <=> dXTP + 3-(ADP)-glycerate

105791. R106241
   dXDP + O-Alkylglycerone phosphate <=> dXTP + O-Alkylglycerone

105792. R106242
   dXDP + Streptomycin 3''-phosphate <=> Streptomycin + dXTP

105793. R106243
   dXDP + alpha-D-Xylose 1-phosphate <=> D-Xylose + dXTP

105794. R106244
   dXDP + D-Galactosamine 1-phosphate <=> D-Glucosamine + dXTP

105795. R106245
   dXDP + Oleandomycin 2'-O-phosphate <=> dXTP + Oleandomycin

105796. R106246
   dXDP + alpha-D-Glucose 3-phosphate <=> D-Glucose + dXTP

105797. R106247
   dXDP + 2-Deoxystreptamine phospahte <=> dXTP + 2-Deoxystreptamine

105798. R106248
   dXDP + 6-Phospho-beta-D-galactoside <=> beta-D-Galactoside + dXTP

105799. R106249
   dXDP + Adenosine 2',5'-bisphosphate <=> AMP + dXTP

105800. R106250
   dXDP + Adenosine 2',5'-bisphosphate <=> Adenosine 2'-phosphate + dXTP

105801. R106251
   dXDP + 5-Fluorodeoxyuridine monophosphate <=> dXTP + 5-Fluorodeoxyuridine

105802. R106252
   dXDP + N-Acetyl-D-glucosamine 1-phosphate <=> N-Acetyl-D-glucosamine + dXTP

105803. R106253
   dXDP + Phosphatidylglycerophosphate <=> Phosphatidylglycerol + dXTP

105804. R106254
   dXDP + 1-Alkyl-sn-glycero-3-phosphate <=> dXTP + 1-Alkyl-sn-glycerol

105805. R106255
   dXDP + 2-Acyl-sn-glycerol 3-phosphate <=> dXTP + 2-Acylglycerol

105806. R106256
   dXDP + 2-Deoxystreptamine 4-phosphate <=> dXTP + 2-Deoxystreptamine

105807. R106257
   dXDP + 7-Methylguanosine 5'-phosphate <=> dXTP + N7-Methylguanosine

105808. R106258
   dXDP + 2-Deoxy-D-ribose 1,5-bisphosphate <=> 2-Deoxy-D-ribose 1-phosphate + dXTP

105809. R106259
   dXDP + S-Methyl-5-thio-D-ribose 1-phosphate <=> dXTP + 5-Methylthio-D-ribose

105810. R106260
   dXDP + Dihydrostreptomycin 3''-phosphate <=> Dihydrostreptomycin + dXTP

105811. R106261
   dXDP + S-Methyl-3-phospho-1-thio-D-glycerate <=> dXTP + S-Methyl-1-thio-D-glycerate

105812. R106263
   dXDP + 1D-myo-Inositol 1,3,4,6-tetrakisphosphate <=> 1D-myo-Inositol 1,3,4-trisphosphate + dXTP

105813. R103711
   1D-myo-Inositol 1,3,4-trisphosphate + 2-Amino-2-deoxy-D-gluconate <=> D-myo-Inositol 1,3-bisphosphate + 6-Phospho-D-glucosaminate

105814. R102352
   Phytic acid + 6-Phospho-D-glucosaminate <=> 2-Amino-2-deoxy-D-gluconate + 1-Diphosinositol pentakisphosphate

105815. R102817
   Dihydrostreptomycin 6-phosphate + 2-Amino-2-deoxy-D-gluconate <=> Dihydrostreptomycin + 6-Phospho-D-glucosaminate

105816. R103093
   Guanosine 3',5'-bis(diphosphate) + 6-Phospho-D-glucosaminate <=> 2-Amino-2-deoxy-D-gluconate + Guanosine 3'-diphosphate 5'-triphosphate

105817. R103334
   alpha-D-Glucose 1,6-bisphosphate + 2-Amino-2-deoxy-D-gluconate <=> D-Glucose 6-phosphate + 6-Phospho-D-glucosaminate

105818. R103712
   1D-myo-Inositol 1,3,4-trisphosphate + 2-Amino-2-deoxy-D-gluconate <=> D-myo-Inositol 3,4-bisphosphate + 6-Phospho-D-glucosaminate

105819. R103979
   2-Acetyl-1-alkyl-sn-glycero-3-phosphate + 2-Amino-2-deoxy-D-gluconate <=> 1-Alkyl-2-acetyl-sn-glycerol + 6-Phospho-D-glucosaminate

105820. R104097
   3'-Deoxydihydrostreptomycin 6-phosphate + 2-Amino-2-deoxy-D-gluconate <=> 3'-Deoxydihydrostreptomycin + 6-Phospho-D-glucosaminate

105821. R104169
   3'-Deoxydihydrostreptomycin 6-phosphate + 6-Phospho-D-glucosaminate <=> 2-Amino-2-deoxy-D-gluconate + 3'-Deoxydihydrostreptomycin 3'alpha,6-bisphosphate

105822. R104355
   1D-myo-Inositol 1,3,4,5-tetrakisphosphate + 2-Amino-2-deoxy-D-gluconate <=> 1D-myo-Inositol 1,3,4-trisphosphate + 6-Phospho-D-glucosaminate

105823. R103714
   1D-myo-Inositol 1,3,4-trisphosphate + Deoxynucleoside diphosphate <=> Deoxynucleoside triphosphate + D-myo-Inositol 1,3-bisphosphate

105824. R103717
   1D-myo-Inositol 1,3,4-trisphosphate + S-Methyl-1-thio-D-glycerate <=> D-myo-Inositol 1,3-bisphosphate + S-Methyl-3-phospho-1-thio-D-glycerate

105825. R103723
   1D-myo-Inositol 1,3,4-trisphosphate + N-Acetyl-D-glucosamine 1-phosphate <=> D-myo-Inositol 1,3-bisphosphate + N-Acetyl-D-glucosamine 1,6-bisphosphate

105826. R103726
   1D-myo-Inositol 1,3,4-trisphosphate + 5-Hydroxymethyldeoxycytidylate <=> D-myo-Inositol 1,3-bisphosphate + 2'-Deoxy-5-hydroxymethylcytidine-5'-diphosphate

105827. R103729
   1D-myo-Inositol 1,3,4-trisphosphate + 7-Methylguanosine 5'-phosphate <=> D-myo-Inositol 1,3-bisphosphate + N7-Methylguanosine 5'-diphosphate

105828. R103730
   1D-myo-Inositol 1,3,4-trisphosphate + 7-Methylguanosine 5'-phosphate <=> D-myo-Inositol 3,4-bisphosphate + N7-Methylguanosine 5'-diphosphate

105829. R103899
   [Acetyl-CoA carboxylase] phosphate + 7-Methylguanosine 5'-phosphate <=> Tropomyosin + N7-Methylguanosine 5'-diphosphate

105830. R103984
   2-Acetyl-1-alkyl-sn-glycero-3-phosphate + 7-Methylguanosine 5'-phosphate <=> 1-Alkyl-2-acetyl-sn-glycerol + N7-Methylguanosine 5'-diphosphate

105831. R104103
   3'-Deoxydihydrostreptomycin 6-phosphate + 7-Methylguanosine 5'-phosphate <=> 3'-Deoxydihydrostreptomycin + N7-Methylguanosine 5'-diphosphate

105832. R104361
   1D-myo-Inositol 1,3,4,5-tetrakisphosphate + 7-Methylguanosine 5'-phosphate <=> 1D-myo-Inositol 1,3,4-trisphosphate + N7-Methylguanosine 5'-diphosphate

105833. R103715
   1D-myo-Inositol 1,3,4-trisphosphate + Deoxynucleoside diphosphate <=> Deoxynucleoside triphosphate + D-myo-Inositol 3,4-bisphosphate

105834. R103718
   1D-myo-Inositol 1,3,4-trisphosphate + S-Methyl-1-thio-D-glycerate <=> D-myo-Inositol 3,4-bisphosphate + S-Methyl-3-phospho-1-thio-D-glycerate

105835. R103724
   1D-myo-Inositol 1,3,4-trisphosphate + N-Acetyl-D-glucosamine 1-phosphate <=> D-myo-Inositol 3,4-bisphosphate + N-Acetyl-D-glucosamine 1,6-bisphosphate

105836. R103727
   1D-myo-Inositol 1,3,4-trisphosphate + 5-Hydroxymethyldeoxycytidylate <=> D-myo-Inositol 3,4-bisphosphate + 2'-Deoxy-5-hydroxymethylcytidine-5'-diphosphate

105837. R103733
   1D-myo-Inositol 1,3,4-trisphosphate + 5-(2-Hydroxyethyl)-4-methylthiazole <=> D-myo-Inositol 3,4-bisphosphate + 4-Methyl-5-(2-phosphoethyl)thiazole

105838. R103736
   1D-myo-Inositol 1,3,4-trisphosphate + (1-Ribosylimidazole)-4-acetate <=> D-myo-Inositol 3,4-bisphosphate + 1-(5-Phosphoribosyl)imidazole-4-acetate

105839. R103739
   1D-myo-Inositol 1,3,4-trisphosphate + 4-Amino-2-methyl-5-phosphomethylpyrimidine <=> D-myo-Inositol 3,4-bisphosphate + 2-Methyl-4-amino-5-hydroxymethylpyrimidine diphosphate

105840. R103745
   1D-myo-Inositol 1,3,4-trisphosphate + Acadesine <=> D-myo-Inositol 3,4-bisphosphate + 1-(5'-Phosphoribosyl)-5-amino-4-imidazolecarboxamide

105841. R103748
   1D-myo-Inositol 1,3,4-trisphosphate + N6-(delta2-Isopentenyl)-adenosine 5'-monophosphate <=> D-myo-Inositol 3,4-bisphosphate + Isopentenyladenosine-5'-diphosphate

105842. R102829
   Dihydrostreptomycin 6-phosphate + N6-(delta2-Isopentenyl)-adenosine 5'-monophosphate <=> Dihydrostreptomycin + Isopentenyladenosine-5'-diphosphate

105843. R103037
   Guanosine 3',5'-bis(diphosphate) + Isopentenyl adenosine <=> GDP + Isopentenyladenosine-5'-diphosphate

105844. R103352
   alpha-D-Glucose 1,6-bisphosphate + N6-(delta2-Isopentenyl)-adenosine 5'-monophosphate <=> D-Glucose 6-phosphate + Isopentenyladenosine-5'-diphosphate

105845. R103475
   D-Glucono-1,5-lactone 6-phosphate + N6-(delta2-Isopentenyl)-adenosine 5'-monophosphate <=> D-Glucono-1,5-lactone + Isopentenyladenosine-5'-diphosphate

105846. R103747
   1D-myo-Inositol 1,3,4-trisphosphate + N6-(delta2-Isopentenyl)-adenosine 5'-monophosphate <=> D-myo-Inositol 1,3-bisphosphate + Isopentenyladenosine-5'-diphosphate

105847. R103903
   [Acetyl-CoA carboxylase] phosphate + N6-(delta2-Isopentenyl)-adenosine 5'-monophosphate <=> Tropomyosin + Isopentenyladenosine-5'-diphosphate

105848. R103990
   2-Acetyl-1-alkyl-sn-glycero-3-phosphate + N6-(delta2-Isopentenyl)-adenosine 5'-monophosphate <=> 1-Alkyl-2-acetyl-sn-glycerol + Isopentenyladenosine-5'-diphosphate

105849. R104109
   3'-Deoxydihydrostreptomycin 6-phosphate + N6-(delta2-Isopentenyl)-adenosine 5'-monophosphate <=> 3'-Deoxydihydrostreptomycin + Isopentenyladenosine-5'-diphosphate

105850. R104367
   1D-myo-Inositol 1,3,4,5-tetrakisphosphate + N6-(delta2-Isopentenyl)-adenosine 5'-monophosphate <=> 1D-myo-Inositol 1,3,4-trisphosphate + Isopentenyladenosine-5'-diphosphate

105851. R103732
   1D-myo-Inositol 1,3,4-trisphosphate + 5-(2-Hydroxyethyl)-4-methylthiazole <=> D-myo-Inositol 1,3-bisphosphate + 4-Methyl-5-(2-phosphoethyl)thiazole

105852. R103735
   1D-myo-Inositol 1,3,4-trisphosphate + (1-Ribosylimidazole)-4-acetate <=> D-myo-Inositol 1,3-bisphosphate + 1-(5-Phosphoribosyl)imidazole-4-acetate

105853. R103738
   1D-myo-Inositol 1,3,4-trisphosphate + 4-Amino-2-methyl-5-phosphomethylpyrimidine <=> D-myo-Inositol 1,3-bisphosphate + 2-Methyl-4-amino-5-hydroxymethylpyrimidine diphosphate

105854. R103744
   1D-myo-Inositol 1,3,4-trisphosphate + Acadesine <=> D-myo-Inositol 1,3-bisphosphate + 1-(5'-Phosphoribosyl)-5-amino-4-imidazolecarboxamide

105855. R103750
   1D-myo-Inositol 1,3,4-trisphosphate + Calcium gluconate <=> D-Gluconic acid + 6-Phospho-D-gluconate + D-myo-Inositol 1,3-bisphosphate

105856. R97426
   Prunasin + Cellobionate <=> D-Gluconic acid + Amygdalin

105857. R98544
   O-Phospho-L-serine + Calcium gluconate <=> L-Serine + D-Gluconic acid + 6-Phospho-D-gluconate

105858. R98554
   O-Phospho-L-serine + Copper gluconate <=> L-Serine + D-Gluconic acid + 6-Phospho-D-gluconate

105859. R98555
   O-Phospho-L-serine + Ferric gluconate <=> L-Serine + 2 D-Gluconic acid + 6-Phospho-D-gluconate

105860. R99191
   D-Ribitol 5-phosphate + Calcium gluconate <=> D-Gluconic acid + 6-Phospho-D-gluconate + Xylitol

105861. R99201
   D-Ribitol 5-phosphate + Copper gluconate <=> D-Gluconic acid + 6-Phospho-D-gluconate + Xylitol

105862. R99202
   D-Ribitol 5-phosphate + Ferric gluconate <=> 2 D-Gluconic acid + 6-Phospho-D-gluconate + Xylitol

105863. R99906
   L-Fuculose 1-phosphate + Calcium gluconate <=> D-Gluconic acid + 6-Phospho-D-gluconate + L-Rhamnulose

105864. R99916
   L-Fuculose 1-phosphate + Copper gluconate <=> D-Gluconic acid + 6-Phospho-D-gluconate + L-Rhamnulose

105865. R99917
   L-Fuculose 1-phosphate + Ferric gluconate <=> 2 D-Gluconic acid + 6-Phospho-D-gluconate + L-Rhamnulose

105866. R99961
   L-Histidinol phosphate + Calcium gluconate <=> D-Gluconic acid + 6-Phospho-D-gluconate + L-Histidinol

105867. R99971
   L-Histidinol phosphate + Copper gluconate <=> D-Gluconic acid + 6-Phospho-D-gluconate + L-Histidinol

105868. R99972
   L-Histidinol phosphate + Ferric gluconate <=> 2 D-Gluconic acid + 6-Phospho-D-gluconate + L-Histidinol

105869. R100026
   O-Phospho-L-homoserine + Copper gluconate <=> D-Gluconic acid + L-Homoserine + 6-Phospho-D-gluconate

105870. R100027
   O-Phospho-L-homoserine + Ferric gluconate <=> 2 D-Gluconic acid + L-Homoserine + 6-Phospho-D-gluconate

105871. R100294
   D-Arabinose 5-phosphate + Calcium gluconate <=> D-Gluconic acid + 6-Phospho-D-gluconate + L-Arabinose

105872. R100325
   D-Arabinose 5-phosphate + Copper gluconate <=> D-Gluconic acid + 6-Phospho-D-gluconate + L-Arabinose

105873. R100326
   D-Arabinose 5-phosphate + Ferric gluconate <=> 2 D-Gluconic acid + 6-Phospho-D-gluconate + L-Arabinose

105874. R100369
   Sphinganine 1-phosphate + Calcium gluconate <=> D-Gluconic acid + 6-Phospho-D-gluconate + Sphinganine

105875. R100379
   Sphinganine 1-phosphate + Copper gluconate <=> D-Gluconic acid + 6-Phospho-D-gluconate + Sphinganine

105876. R100380
   Sphinganine 1-phosphate + Ferric gluconate <=> 2 D-Gluconic acid + 6-Phospho-D-gluconate + Sphinganine

105877. R100475
   Streptidine 6-phosphate + Calcium gluconate <=> D-Gluconic acid + 6-Phospho-D-gluconate + Streptidine

105878. R100509
   Streptidine 6-phosphate + Copper gluconate <=> D-Gluconic acid + 6-Phospho-D-gluconate + Streptidine

105879. R100510
   Streptidine 6-phosphate + Ferric gluconate <=> 2 D-Gluconic acid + 6-Phospho-D-gluconate + Streptidine

105880. R100810
   Streptomycin 6-phosphate + Calcium gluconate <=> D-Gluconic acid + 6-Phospho-D-gluconate + Streptomycin

105881. R100844
   Streptomycin 6-phosphate + Copper gluconate <=> D-Gluconic acid + 6-Phospho-D-gluconate + Streptomycin

105882. R100845
   Streptomycin 6-phosphate + Ferric gluconate <=> 2 D-Gluconic acid + 6-Phospho-D-gluconate + Streptomycin

105883. R100981
   D-Ribose 1,5-bisphosphate + Calcium gluconate <=> D-Gluconic acid + 6-Phospho-D-gluconate + alpha-D-Ribose 1-phosphate

105884. R101025
   D-Ribose 1,5-bisphosphate + Copper gluconate <=> D-Gluconic acid + 6-Phospho-D-gluconate + alpha-D-Ribose 1-phosphate

105885. R101027
   D-Ribose 1,5-bisphosphate + Ferric gluconate <=> 2 D-Gluconic acid + 6-Phospho-D-gluconate + alpha-D-Ribose 1-phosphate

105886. R101521
   2,3-Bisphospho-D-glycerate + Calcium gluconate <=> D-Gluconic acid + 6-Phospho-D-gluconate + 2-Phospho-D-glycerate

105887. R101564
   2,3-Bisphospho-D-glycerate + Copper gluconate <=> 3-Phospho-D-glycerate + D-Gluconic acid + 6-Phospho-D-gluconate

105888. R101528
   2,3-Bisphospho-D-glycerate + 3-beta-D-Galactosyl-sn-glycerol <=> 3-Phospho-D-glycerate + alpha-D-Galactosyl-(1,1')-sn-glycerol 3-phosphate

105889. R101529
   2,3-Bisphospho-D-glycerate + Hydroxyacetone <=> 3-Phospho-D-glycerate + Hydroxyacetone phosphate

105890. R101531
   2,3-Bisphospho-D-glycerate + Deoxyinosine <=> 3-Phospho-D-glycerate + 2'-Deoxyinosine 5'-phosphate

105891. R101532
   2,3-Bisphospho-D-glycerate + 1-Deoxy-D-xylulose <=> 3-Phospho-D-glycerate + 1-Deoxy-D-xylulose 5-phosphate

105892. R101533
   2,3-Bisphospho-D-glycerate + alpha-Ribazole <=> 3-Phospho-D-glycerate + N1-(5-Phospho-alpha-D-ribosyl)-5,6-dimethylbenzimidazole

105893. R101535
   2,3-Bisphospho-D-glycerate + N-Acetyl-O-demethylpuromycin <=> 3-Phospho-D-glycerate + N-Acetyl-O-demethylpuromycin-5'-phosphate

105894. R101536
   2,3-Bisphospho-D-glycerate + 4-Hydroxy-L-threonine <=> 3-Phospho-D-glycerate + O-Phospho-4-hydroxy-L-threonine

105895. R101537
   2,3-Bisphospho-D-glycerate + Arbutin <=> 3-Phospho-D-glycerate + Arbutin 6-phosphate

105896. R101540
   2,3-Bisphospho-D-glycerate + Sedoheptulose 1-phosphate <=> 3-Phospho-D-glycerate + Sedoheptulose 1,7-bisphosphate

105897. R101541
   2,3-Bisphospho-D-glycerate + Betamethasone <=> 3-Phospho-D-glycerate + Dexamethasone sodium phosphate

105898. R101543
   2,3-Bisphospho-D-glycerate + 2-Deoxy-5-keto-D-gluconic acid <=> 3-Phospho-D-glycerate + 2-Deoxy-5-keto-D-gluconic acid 6-phosphate

105899. R101544
   2,3-Bisphospho-D-glycerate + D-glycero-beta-D-manno-Heptose 1-phosphate <=> 3-Phospho-D-glycerate + D-glycero-beta-D-manno-Heptose 1,7-bisphosphate

105900. R101545
   2,3-Bisphospho-D-glycerate + Trichloroethanol <=> 3-Phospho-D-glycerate + Triclofos

105901. R101549
   2,3-Bisphospho-D-glycerate + 2'-Deoxy-5-hydroxymethylcytidine-5'-diphosphate <=> 3-Phospho-D-glycerate + 2'-Deoxy-5-hydroxymethylcytidine-5'-triphosphate

105902. R101551
   2,3-Bisphospho-D-glycerate + Kanosamine <=> 3-Phospho-D-glycerate + Kanosamine 6-phosphate

105903. R101552
   2,3-Bisphospho-D-glycerate + L-Arabinose <=> 3-Phospho-D-glycerate + D-Arabinose 5-phosphate

105904. R101553
   2,3-Bisphospho-D-glycerate + 2(alpha-D-Mannosyl)-D-glycerate <=> 3-Phospho-D-glycerate + 2-(alpha-D-Mannosyl)-3-phosphoglycerate

105905. R101554
   2,3-Bisphospho-D-glycerate + 2(alpha-D-Mannosyl)-D-glycerate <=> 3-Phospho-D-glycerate + 2-O-(6-Phospho-alpha-mannosyl)-D-glycerate

105906. R99220
   Thiamin monophosphate + 2-O-(6-Phospho-alpha-mannosyl)-D-glycerate <=> Thiamin diphosphate + 2(alpha-D-Mannosyl)-D-glycerate

105907. R99159
   D-Ribitol 5-phosphate + Thiamin monophosphate <=> Thiamin diphosphate + Xylitol

105908. R88189
   Xylitol + O-Phospho-4-hydroxy-L-threonine <=> D-Ribitol 5-phosphate + 4-Hydroxy-L-threonine

105909. R87998
   Thiamine + O-Phospho-4-hydroxy-L-threonine <=> Thiamin monophosphate + 4-Hydroxy-L-threonine

105910. R88709
   Mannitol + O-Phospho-4-hydroxy-L-threonine <=> D-Mannitol 1-phosphate + 4-Hydroxy-L-threonine

105911. R89262
   (R)-Mevalonate + O-Phospho-4-hydroxy-L-threonine <=> (R)-5-Phosphomevalonate + 4-Hydroxy-L-threonine

105912. R91731
   Pyridoxamine + O-Phospho-4-hydroxy-L-threonine <=> Pyridoxamine phosphate + 4-Hydroxy-L-threonine

105913. R92417
   2-Deoxy-D-glucose + O-Phospho-4-hydroxy-L-threonine <=> 4-Hydroxy-L-threonine + 2-Deoxy-D-glucose 6-phosphate

105914. R94167
   N-Acyl-D-mannosamine + O-Phospho-4-hydroxy-L-threonine <=> N-Acyl-D-mannosamine 6-phosphate + 4-Hydroxy-L-threonine

105915. R95233
   2-Deoxy-D-ribose 1-phosphate + O-Phospho-4-hydroxy-L-threonine <=> 4-Hydroxy-L-threonine + D-Ribose 1-diphosphate

105916. R95234
   2-Deoxy-D-ribose 1-phosphate + O-Phospho-4-hydroxy-L-threonine <=> 2-Deoxy-D-ribose 1,5-bisphosphate + 4-Hydroxy-L-threonine

105917. R95190
   2-Deoxy-D-ribose 1-phosphate + Dihydroneopterin phosphate <=> 2-Deoxy-D-ribose 1,5-bisphosphate + 2-Amino-4-hydroxy-6-(D-erythro-1,2,3-trihydroxypropyl)-7,8-dihydropteridine

105918. R95196
   2-Deoxy-D-ribose 1-phosphate + 1-Phosphatidyl-D-myo-inositol 4,5-bisphosphate <=> 2-Deoxy-D-ribose 1,5-bisphosphate + 1-Phosphatidyl-1D-myo-inositol 3-phosphate

105919. R95198
   2-Deoxy-D-ribose 1-phosphate + 2-(alpha-D-Galactosyl)-sn-glycerol 3-phosphate <=> 2-Deoxy-D-ribose 1,5-bisphosphate + 2-(beta-D-Glucosyl)-sn-glycerol

105920. R95202
   2-Deoxy-D-ribose 1-phosphate + 3'-Deoxydihydrostreptomycin 6,3''-bis-phosphate <=> 2-Deoxy-D-ribose 1,5-bisphosphate + 3'-Deoxydihydrostreptomycin 3''-phosphate

105921. R95208
   2-Deoxy-D-ribose 1-phosphate + 1-(5'-Phosphoribosyl)-5-amino-4-imidazolecarboxamide <=> 2-Deoxy-D-ribose 1,5-bisphosphate + Acadesine

105922. R95210
   2-Deoxy-D-ribose 1-phosphate + alpha-D-Galactosyl-(1,1')-sn-glycerol 3-phosphate <=> 2-Deoxy-D-ribose 1,5-bisphosphate + 3-beta-D-Galactosyl-sn-glycerol

105923. R95214
   2-Deoxy-D-ribose 1-phosphate + N1-(5-Phospho-alpha-D-ribosyl)-5,6-dimethylbenzimidazole <=> 2-Deoxy-D-ribose 1,5-bisphosphate + alpha-Ribazole

105924. R95224
   2-Deoxy-D-ribose 1-phosphate + 3'-Phosphoadenylylselenate <=> 2-Deoxy-D-ribose 1,5-bisphosphate + Adenylylselenate

105925. R95226
   2-Deoxy-D-ribose 1-phosphate + 3'-CMP <=> Cytidine + 2-Deoxy-D-ribose 1,5-bisphosphate

105926. R95228
   2-Deoxy-D-ribose 1-phosphate + N-Acetyl-O-demethylpuromycin-5'-phosphate <=> 2-Deoxy-D-ribose 1,5-bisphosphate + N-Acetyl-O-demethylpuromycin

105927. R95231
   2-Deoxy-D-ribose 1-phosphate + Phosphatidylinositol-3,4,5-trisphosphate <=> 2-Deoxy-D-ribose 1,5-bisphosphate + 1-Phosphatidyl-D-myo-inositol 4,5-bisphosphate

105928. R95232
   2-Deoxy-D-ribose 1-phosphate + Phosphatidylinositol-3,4,5-trisphosphate <=> 2-Deoxy-D-ribose 1,5-bisphosphate + 1-Phosphatidyl-1D-myo-inositol 3,5-bisphosphate

105929. R95236
   2-Deoxy-D-ribose 1-phosphate + Arbutin 6-phosphate <=> 2-Deoxy-D-ribose 1,5-bisphosphate + Arbutin

105930. R95240
   2-Deoxy-D-ribose 1-phosphate + Guanosine 3'-phosphate <=> Guanosine + 2-Deoxy-D-ribose 1,5-bisphosphate

105931. R95242
   2-Deoxy-D-ribose 1-phosphate + 2'-Deoxyinosine 5'-phosphate <=> 2-Deoxy-D-ribose 1,5-bisphosphate + Deoxyinosine

105932. R95245
   2-Deoxy-D-ribose 1-phosphate + 2-Deoxy-5-keto-D-gluconic acid 6-phosphate <=> 2-Deoxy-D-ribose 1,5-bisphosphate + 2-Deoxy-5-keto-D-gluconic acid

105933. R95247
   2-Deoxy-D-ribose 1-phosphate + Adenosyl cobinamide phosphate <=> 2-Deoxy-D-ribose 1,5-bisphosphate + Adenosyl cobinamide

105934. R95251
   2-Deoxy-D-ribose 1-phosphate + 1-Deoxy-D-xylulose 5-phosphate <=> 2-Deoxy-D-ribose 1,5-bisphosphate + 1-Deoxy-D-xylulose

105935. R95253
   2-Deoxy-D-ribose 1-phosphate + Clindamycin phosphate <=> 2-Deoxy-D-ribose 1,5-bisphosphate + Clindamycin